Cardiolipin Biosynthesis CL(i-12:0/13:0/i-16:0/i-21:0) (SMP0670153)

Organism: Rattus norvegicus
Category: Metabolite Pathway / Metabolic
Propagated by homology from SMP0228230

Summary
Cardiolipin (CL) is an important component of the inner mitochondrial membrane where it constitutes about 20% of the total lipid composition. It is essential for the optimal function of numerous enzymes that are involved in mitochondrial energy metabolism (Wikipedia). Cardiolipin biosynthesis occurs mainly in the mitochondria, but there also exists an alternative synthesis route for CDP-diacylglycerol that takes place in the endoplasmic reticulum. This second route may supplement this pathway. All membrane-localized enzymes are coloured dark green in the image. First, dihydroxyacetone phosphate (or glycerone phosphate) from glycolysis is used by the cytosolic enzyme glycerol-3-phosphate dehydrogenase [NAD(+)] to synthesize sn-glycerol 3-phosphate. Second, the mitochondrial outer membrane enzyme glycerol-3-phosphate acyltransferase esterifies an acyl-group to the sn-1 position of sn-glycerol 3-phosphate to form 1-acyl-sn-glycerol 3-phosphate (lysophosphatidic acid or LPA). Third, the enzyme 1-acyl-sn-glycerol-3-phosphate acyltransferase converts LPA into phosphatidic acid (PA or 1,2-diacyl-sn-glycerol 3-phosphate) by esterifying an acyl-group to the sn-2 position of the glycerol backbone. PA is then transferred to the inner mitochondrial membrane to continue cardiolipin synthesis. Fourth, magnesium-dependent phosphatidate cytidylyltransferase catalyzes the conversion of PA into CDP-diacylglycerol. Fifth, CDP-diacylglycerol--glycerol-3-phosphate 3-phosphatidyltransferase synthesizes phosphatidylglycerophosphate (PGP). Sixth, phosphatidylglycerophosphatase and protein-tyrosine phosphatase dephosphorylates PGP to form phosphatidylglycerol (PG). Last, cardiolipin synthase catalyzes the synthesis of cardiolipin by transferring a phosphatidyl group from a second CDP-diacylglycerol to PG. It requires a divalent metal cation cofactor.

References
PMID 15057822, PMID 22673903, PMID 15489334, PMID 15632090